Peptidoglycan biosynthesis in Elusimicrobium minutum (strain Pei191)
Subsystem of Path2Models BMID000000140931, a genome-scale metabolic model of Elusimicrobium minutum (strain Pei191). It holds 14 reactions and 21 genes.
The model assigns no subsystems; reactions are grouped by the KEGG pathway of their KEGG reaction, so a group may be only a fragment of its pathway. Arrows are two-way because the pipeline did not curate directions.

1. UDP-N-acetylmuramoyl-L-alanyl-D-glutamyl-meso-2,6-diaminoheptanedioate:D-alanyl-D-alanine ligase(ADP-forming) (MNXR5251_i), EC 6.3.2.10, 6.3.2.15
   H(+) + UDP-N-acetylmuramoyl-L-alanyl-D-glutamyl-6-carboxy-L-lysyl-D-alanyl-D-alanine + ADP + phosphate <-> UDP-N-acetylmuramoyl-L-alanyl-D-gamma-glutamyl-meso-2,6-diaminoheptanedioate(4-) + ATP + D-alanyl-D-alanine  (intracellular)
   Genes: Emin_1253 or MetaCyc_GHM0_1289_MONOMER
   KEGG R04617

2. D-alanine:D-alanine ligase (ADP-forming) (MNXR614_i), EC 6.3.2.4
   H(+) + D-alanyl-D-alanine + ADP + phosphate <-> 2 D-alanine zwitterion + ATP  (intracellular)
   Genes: Emin_1090 or MetaCyc_GHM0_1125_MONOMER
   KEGG R01150

3. UDP-N-acetylmuramoyl-L-alanyl-D-glutamyl-L-lysine:alanyl-D-alanine ligase (ADP-forming) (MNXR56012_i), EC 6.3.2.10
   H(+) + ADP + UDP-N-acetyl-alpha-D-muramoyl-L-alanyl-gamma-D-glutamyl-L-lysyl-D-alanyl-D-alanine + phosphate <-> ATP + D-alanyl-D-alanine + UDP-N-acetylmuramoyl-L-alanyl-D-gamma-glutamyl-L-lysine(3-)  (intracellular)
   Genes: Emin_1253
   KEGG R04573

4. UDP-N-acetylmuramoyl-L-alanyl-D-glutamate:(L)-meso-2,6-diaminoheptanedioate gamma-ligase (ADP-forming) (MNXR5186_i), EC 6.3.2.13
   H(+) + UDP-N-acetylmuramoyl-L-alanyl-D-gamma-glutamyl-meso-2,6-diaminoheptanedioate(4-) + ADP + phosphate <-> ATP + meso-2,6-diaminopimelic acid dizwitterion + UDP-N-acetylmuramoyl-L-alanyl-D-glutamate(4-)  (intracellular)
   Genes: Emin_1511 or MetaCyc_GHM0_1557_MONOMER
   KEGG R02788

5. UDP-N-acetylmuramoyl-L-alanine:D-glutamate ligase(ADP-forming) (MNXR5205_i), EC 6.3.2.9
   H(+) + ADP + phosphate + UDP-N-acetylmuramoyl-L-alanyl-D-glutamate(4-) <-> UDP-N-acetylmuramoyl-L-alaninate(3-) + ATP + D-glutamate  (intracellular)
   Genes: Emin_1512 or MetaCyc_GHM0_1558_MONOMER
   KEGG R02783

6. UDP-N-acetylmuramate:L-alanine ligase (ADP-forming) (MNXR55986_i), EC 6.3.2.8
   H(+) + UDP-N-acetylmuramoyl-L-alaninate(3-) + ADP + phosphate <-> ATP + L-alanine zwitterion + UDP-N-acetyl-alpha-D-muramate  (intracellular)
   Genes: Emin_0037 or MetaCyc_GHM0_38_MONOMER
   KEGG R03193

7. UDP-N-acetylmuramate:NADP+ oxidoreductase (MNXR56251_i), EC 1.1.1.158
   H(+) + NADH(2-) + UDP-N-acetyl-3-O-(1-carboxylatovinyl)-alpha-D-glucosamine <-> UDP-N-acetyl-alpha-D-muramate + NAD(+)  (intracellular)
   Genes: Emin_1271
   KEGG R03191

8. UDP-N-acetylmuramate:NADP+ oxidoreductase (MNXR55988_i), EC 1.1.1.158
   H(+) + UDP-N-acetyl-3-O-(1-carboxylatovinyl)-alpha-D-glucosamine + NADPH <-> NADP(+) + UDP-N-acetyl-alpha-D-muramate  (intracellular)
   Genes: Emin_1271 or MetaCyc_GHM0_1307_MONOMER
   KEGG R03192

9. undecaprenyl-diphosphate phosphohydrolase (MNXR56541_i), EC 3.6.1.27
   H2O + Undecaprenyl diphosphate <-> H(+) + ditrans,octacis-undecaprenyl phosphate + phosphate  (intracellular)
   Genes: Emin_1289 or MetaCyc_GHM0_1325_MONOMER
   KEGG R05627

10. UDPMurAc(oyl-L-Ala-D-gamma-Glu-L-Lys-D-Ala-D-Ala):undecaprenyl-phosphate phospho-N-acetylmuramoyl-pentapeptide-transferase (MNXR59903_i), EC 2.7.8.13
   undecaprenyldiphosphonato-N-acetylmuramoyl-L-alanyl-D-gamma-glutamyl-L-lysyl-D-alanyl-D-alanine + UMP(2-) <-> UDP-N-acetyl-alpha-D-muramoyl-L-alanyl-gamma-D-glutamyl-L-lysyl-D-alanyl-D-alanine + ditrans,octacis-undecaprenyl phosphate  (intracellular)
   Genes: Emin_1252
   KEGG R05629

11. UDP-N-acetylmuramoyl-L-alanyl-gamma-D-glutamyl-meso-2,6-diaminopimeloyl-D-alanyl-D-alanine:undecaprenyl-phosphate phospho-N-acetylmuramoyl-pentapeptide-transferase (MNXR36199_i), EC 2.7.8.13
   UDP-N-acetylmuramoyl-L-alanyl-D-glutamyl-6-carboxy-L-lysyl-D-alanyl-D-alanine + ditrans,octacis-undecaprenyl phosphate <-> N-acetylmuramoyl-L-alanyl-D-glutamyl-meso-2,6-diaminopimelyl-D-alanyl-D-alanine-diphosphoundecaprenol + UMP(2-)  (intracellular)
   Genes: Emin_1252 or MetaCyc_GHM0_926_MONOMER or MetaCyc_GHM0_1288_MONOMER
   KEGG R05630

12. UDP-N-acetyl-D-glucosamine:undecaprenyl-diphospho-N-acetylmuramoyl-L-alanyl-gamma-D-glutamyl-meso-2,6-diaminopimeloyl-D-alanyl-D-alanine 4-beta-N-acetylglucosaminlytransferase (MNXR55985_i), EC 2.4.1.227
   H(+) + N-acetylmuramoyl-L-alanyl-D-glutamyl-meso-2,6-diaminopimelyl-D-alanyl-D-alanine-diphosphoundecaprenyl-N-acetylglucosamine + UDP <-> N-acetylmuramoyl-L-alanyl-D-glutamyl-meso-2,6-diaminopimelyl-D-alanyl-D-alanine-diphosphoundecaprenol + UDP-N-acetyl-alpha-D-glucosamine(2-)  (intracellular)
   Genes: Emin_1250 or MetaCyc_GHM0_1286_MONOMER
   KEGG R05032, R06174

13. Phosphoenolpyruvate:UDP-N-acetyl-D-glucosamine 1-carboxyvinyl-transferase (MNXR55980_i), EC 2.5.1.7
   UDP-N-acetyl-alpha-D-glucosamine(2-) + phosphoenolpyruvate <-> UDP-N-acetyl-3-O-(1-carboxylatovinyl)-alpha-D-glucosamine + phosphate  (intracellular)
   Genes: Emin_1093 or MetaCyc_GHM0_1128_MONOMER
   KEGG R00660

14. UDP-N-acetyl-D-glucosamine:N-acetyl-alpha-D-muramyl(oyl-L-Ala-gamma-D-Glu-L-Lys-D-Ala-D-Ala)-diphosphoundecaprenol 4-beta-N-acetylglucosaminlytransferase (MNXR55984_i), EC 2.4.1.227
   H(+) + undecaprenyldiphosphonato-N-acetyl-(N-acetylglucosaminyl)muramoyl-L-alanyl-gamma-D-glutamyl-L-lysyl-D-alanyl-D-alanine + UDP <-> undecaprenyldiphosphonato-N-acetylmuramoyl-L-alanyl-D-gamma-glutamyl-L-lysyl-D-alanyl-D-alanine + UDP-N-acetyl-alpha-D-glucosamine(2-)  (intracellular)
   Genes: Emin_1250 or MetaCyc_GHM0_1286_MONOMER
   KEGG R05662, R06173

Genes: Emin_1253, MetaCyc_GHM0_1289_MONOMER, Emin_1511, MetaCyc_GHM0_1557_MONOMER, Emin_0037, MetaCyc_GHM0_38_MONOMER, Emin_1512, MetaCyc_GHM0_1558_MONOMER, Emin_1090, MetaCyc_GHM0_1125_MONOMER, Emin_1093, MetaCyc_GHM0_1128_MONOMER, Emin_1271, MetaCyc_GHM0_1307_MONOMER, Emin_1289, MetaCyc_GHM0_1325_MONOMER, Emin_1250, MetaCyc_GHM0_1286_MONOMER, Emin_1252, MetaCyc_GHM0_926_MONOMER, MetaCyc_GHM0_1288_MONOMER